utex1 (iGEM-IISERP/Dry-Lab-2021): genome-scale metabolic model of an organism or community that the file does not name
File utex1.mat in the GitHub repository iGEM-IISERP/Dry-Lab-2021.

The model has 1180 reactions, 1158 metabolites and 683 genes. Metabolites by compartment: cytoplasm 1026, periplasm 59, extracellular 55, lysosome 10, peroxisome 8.
The model file names no subsystems; reactions are grouped by the subsystem or pathway that their identifiers have in BiGG, VMH, KEGG or MetaCyc, so a group may be only a fragment of its pathway.

Subsystems (reactions, genes):
- Reactions with no subsystem: 260, 141
- Transport: 116, 79
- Exchange and demand reactions: 79, 0
- Purine metabolism: 52, 42
- Fatty acid biosynthesis: 46, 14
- Porphyrin and chlorophyll metabolism: 45, 41
- Pyrimidine metabolism: 35, 29
- Cysteine and methionine metabolism: 22, 23
- Arginine and proline metabolism: 22, 17
- Phenylalanine, tyrosine and tryptophan biosynthesis: 20, 17
- Aminoacyl-tRNA biosynthesis: 20, 22
- Glycolysis / Gluconeogenesis: 18, 22
- Metabolism of xenobiotics by cytochrome P450: 18, 2
- Glycine, serine and threonine metabolism: 17, 20
- Ubiquinone and other terpenoid-quinone biosynthesis: 16, 11
- Alanine, aspartate and glutamate metabolism: 14, 13
- Amino sugar and nucleotide sugar metabolism: 14, 11
- Glyoxylate and dicarboxylate metabolism: 13, 19
- Folate biosynthesis: 13, 13
- Carotenoid biosynthesis: 13, 4
- Terpenoid backbone biosynthesis: 12, 12
- Histidine metabolism: 12, 11
- Nicotinate and nicotinamide metabolism: 11, 12
- Pentose phosphate pathway: 11, 11
- Photosynthesis: 10, 47
- Oxidative Phosphorylation: 10, 27
- Riboflavin metabolism: 10, 7
- Lysine biosynthesis: 10, 9
- Valine, leucine and isoleucine biosynthesis: 10, 10
- Pantothenate and CoA biosynthesis: 9, 9
- Glutathione metabolism: 9, 11
- Peptidoglycan biosynthesis: 8, 6
- Lipopolysaccharide biosynthesis: 8, 8
- Tyrosine metabolism: 8, 2
- Glycerophospholipid metabolism: 7, 6
- Pyruvate metabolism: 7, 7
- Thiamine metabolism: 7, 11
- One carbon pool by folate: 7, 6
- Tryptophan metabolism: 7, 5
- Carbon fixation in photosynthetic organisms: 6, 7
- Citrate cycle (TCA cycle): 6, 4
- Streptomycin biosynthesis: 6, 9
- Methane metabolism: 6, 7
- Fructose and mannose metabolism: 6, 8
- Starch and sucrose metabolism: 5, 2
- Biotin metabolism: 5, 5
- Nitrogen metabolism: 4, 7
- Phenylalanine metabolism: 4, 5
- beta-Alanine metabolism: 4, 3
- Sulfur metabolism: 4, 3
- Drug metabolism - cytochrome P450: 4, 3
- Primary bile acid biosynthesis: 4, 1
- D-Glutamine and D-glutamate metabolism: 3, 3
- Galactose metabolism: 3, 3
- Glycerolipid metabolism: 3, 3
- Valine, leucine and isoleucine degradation: 3, 2
- Transport, Inner Membrane: 3, 4
- Galactolipids metabolism: 2, 1
- Vitamins and Cofactor Biosynthesis: 2, 1
- D-Alanine metabolism: 2, 2
- Lysine degradation: 2, 2
- Inositol phosphate metabolism: 2, 1
- Propanoate metabolism: 2, 3
- Steroid biosynthesis: 2, 2
- Vitamin B6 metabolism: 2, 2
- Arachidonic acid metabolism: 2, 1
- adenosylcobalamin biosynthesis II (aerobic): 2, 2
- long-chain fatty acid activation: 2, 1
- superpathway of fatty acid biosynthesis II (plant): 2, 2
- Selenocompound metabolism: 2, 1
- Pentose and glucuronate interconversions: 2, 1
- Transport, Outer Membrane Porin: 2, 0
- C4 photosynthetic carbon assimilation cycle, NADP-ME type: 2, 0
- Glycogen and sucrose metabolism: 2, 0
- (aminomethyl)phosphonate degradation: 1, 1
- pyruvate fermentation to acetate and lactate I: 1, 4
- Taurine and hypotaurine metabolism: 1, 1
- Carbon fixation pathways in prokaryotes: 1, 2
- superpathway of chorismate metabolism: 1, 1
- pentose phosphate pathway (oxidative branch) I: 1, 1
- Ascorbate and aldarate metabolism: 1, 1
- sedoheptulose bisphosphate bypass: 1, 1
- L-lysine biosynthesis I: 1, 1
- UREA CYCLE: 1, 2
- palmitate biosynthesis I (animals and fungi): 1, 1
- superpathway of branched chain amino acid biosynthesis: 1, 1
- octane oxidation: 1, 1
- fatty acid salvage: 1, 1
- Xylene degradation: 1, 1
- superpathway of phospholipid biosynthesis I (bacteria): 1, 2
- Vitamin B12 metabolism: 1, 1
- Hydrogen production: 1, 5
- Sulfolipid Biosynthesis: 1, 1
- Aminobenzoate degradation: 1, 6
- N-Glycan biosynthesis: 1, 1
- Glycosphingolipid biosynthesis - ganglio series: 1, 1
- Puromycin biosynthesis: 1, 1
- Fluorobenzoate degradation: 1, 2
- Penicillin and cephalosporin biosynthesis: 1, 1
- erythro-tetrahydrobiopterin biosynthesis I: 1, 1
- heptadecane biosynthesis: 1, 1
- Drug metabolism - other enzymes: 1, 1
- superpathway of (Kdo)2-lipid A biosynthesis: 1, 1
- Lipoic acid metabolism: 1, 1
- superoxide radicals degradation: 1, 1
- phenylmercury acetate degradation: 1, 1
- Transport, Outer Membrane: 1, 0
- Inorganic Ion Transport and Metabolism: 1, 0
- C4 photosynthetic carbon assimilation cycle, NAD-ME type: 1, 0
- molybdenum cofactor biosynthesis: 1, 2
- Transport, ABC system: 1, 4
- rubber biosynthesis: 1, 0
- TCA cycle IV (2-oxoglutarate decarboxylase): 1, 0
- 1,3-propanediol biosynthesis (engineered): 1, 1
- Butirosin and neomycin biosynthesis: 1, 0

Biomass reaction Synechococcus 2973 Biomass: 53.4862 ATP [cytoplasm] + 48.7499 H2O [cytoplasm] + 0.0854698 CTP [cytoplasm] + 0.0336269 1,2-Diacyl-3-beta-D-galactosyl-sn-glycerol (n-C16) [cytoplasm] + 0.0230251 Digalactosyl-diacylglycerol(n-C16) [cytoplasm] + 0.0198183 1,2-Diacyl-3-beta-D-galactosyl-sn-glycerol (n-C16:1) [cytoplasm] + 0.0172194 Digalactosyl-diacylglycerol(n-C16:1) [cytoplasm] + 9.35171e-06 1,2-Diacyl-3-beta-D-galactosyl-sn-glycerol (n-C18:0) [cytoplasm] + 4.25116e-05 Digalactosyl-diacylglycerol(n-C18:0) [cytoplasm] + 5.13478e-05 1,2-Diacyl-3-beta-D-galactosyl-sn-glycerol (n-C18:1) [cytoplasm] + 3.2944e-05 Digalactosyl-diacylglycerol(n-C18:1) [cytoplasm] + 0.00665108 1,2-Diacyl-3-beta-D-galactosyl-sn-glycerol (n-C18:2) [cytoplasm] + 0.00365137 Digalactosyl-diacylglycerol(n-C18:2) [cytoplasm] + 4.9828e-05 1,2-Diacyl-3-beta-D-galactosyl-sn-glycerol (n-C18:3) [cytoplasm] + 0.000104244 Digalactosyl-diacylglycerol(n-C18:3) [cytoplasm] + 5.13478e-05 1,2-Diacyl-3-beta-D-galactosyl-sn-glycerol (n-C18:1) [cytoplasm] + 3.2944e-05 Digalactosyl-diacylglycerol(n-C18:1) [cytoplasm] + 0.00991546 mgdg1836912 [cytoplasm] + 0.00794229 dgdg1836912 [cytoplasm] + 0.000298965 mgdg184691215 [cytoplasm] + 0.000430882 dgdg184691215 [cytoplasm] + 0.0167599 Glycogen [cytoplasm] + 3.07629e-05 NADH [cytoplasm] + 0.00123053 NAD [cytoplasm] + 0.0395 L-Cysteine [cytoplasm] + 0.000153811 Riboflavin [cytoplasm] + 0.00782383 NH3 [cytoplasm] + 7.69091e-05 NADP [cytoplasm] + 0.00023072 NADPH [cytoplasm] + 0.00011536 CoA [cytoplasm] + 0.0945953 UTP [cytoplasm] + 0.000153791 FAD [cytoplasm] + 0.0745 L-Methionine [cytoplasm] + 0.000153584 S-Adenosyl-L-methionine [cytoplasm] + 0.000192152 Acetyl-CoA [cytoplasm] + 0.314737 L-Glutamate [cytoplasm] + 0.288763 L-Glutamine [cytoplasm] + 0.000153584 GSH [cytoplasm] + 0.0046943 Fe2+ [cytoplasm] + 0.000153811 Heme [cytoplasm] + 0.091317 GTP [cytoplasm] + 0.24863 L-Aspartate [cytoplasm] + 0.6205 L-Alanine [cytoplasm] + 0.4435 Glycine [cytoplasm] + 0.2045 L-Lysine [cytoplasm] + 0.00260817 Sulfate [cytoplasm] + 0.266 L-Arginine [cytoplasm] + 0.267 L-Serine [cytoplasm] + 0.0186609 L-Tryptophan [cytoplasm] + 0.199 L-Phenylalanine [cytoplasm] + 0.1585 L-Tyrosine [cytoplasm] + 2.15341e-05 Malonyl-CoA [cytoplasm] + 0.000153811 Tetrahydrofolate [cytoplasm] + 0.000153584 10-Formyltetrahydrofolate [cytoplasm] + 0.000153791 5-10-Methylenetetrahydrofolate [cytoplasm] + 0.000153584 5-Methyltetrahydrofolate [cytoplasm] + 0.000153584 Chorismate [cytoplasm] + 0.4615 L-Leucine [cytoplasm] + 0.0181208 dATP [cytoplasm] + 0.062 L-Histidine [cytoplasm] + 0.313 L-Valine [cytoplasm] + 0.206 L-Proline [cytoplasm] + 0.288 L-Threonine [cytoplasm] + 0.0165926 dGTP [cytoplasm] + 0.0229136 Putrescine [cytoplasm] + 0.00464492 Spermidine [cytoplasm] + 0.0181835 TTP [cytoplasm] + 0.234 L-Isoleucine [cytoplasm] + 0.0165444 dCTP [cytoplasm] + 0.00521586 Mg [cytoplasm] + 0.017375 Lipid A disaccharide [cytoplasm] + 0.000153584 Calomide [cytoplasm] + 3.6867e-05 Bactoprenyl diphosphate [cytoplasm] + 0.0135421 Chlorophyll a [cytoplasm] + 0.20237 L-Asparagine [cytoplasm] + 0.000908245 beta-Carotene [cytoplasm] + 0.000428578 Zeaxanthin [cytoplasm] + 0.116531 K+ [cytoplasm] + 0.017375 Peptidoglycan subunit of Synechocystis sp. PCC8603 [periplasm] + 0.00113253 Vitamin K1 [cytoplasm] + 0.00310749 Ca2+ [cytoplasm] + 0.000153584 hemeO [cytoplasm] + 0.000153584 hemeA [cytoplasm] + 0.000217772 Sulfoquinovosyldiacylglycerol (n-C18:1) [cytoplasm] + 0.000173874 sqdg1836912 [cytoplasm] + 6.88717e-07 sqdg184691215 [cytoplasm] + 0.0264844 Sulfoquinovosyldiacylglycerol (n-C16:0) [cytoplasm] + 0.030981 Sulfoquinovosyldiacylglycerol (n-C16:1) [cytoplasm] + 6.27548e-05 Sulfoquinovosyldiacylglycerol (n-C18:0) [cytoplasm] + 0.000217772 Sulfoquinovosyldiacylglycerol (n-C18:1) [cytoplasm] + 0.00561745 Sulfoquinovosyldiacylglycerol (n-C18:2) [cytoplasm] + 0.000240748 Sulfoquinovosyldiacylglycerol (n-C18:3) [cytoplasm] + 0.00260817 Na+ [cytoplasm] + 6.76782e-05 Succinyl-CoA [cytoplasm] + 0.000442594 Echinenone [cytoplasm] + 0.00207166 Zn2+ [cytoplasm] + 0.00207166 Cu2+ [cytoplasm] + 0.00208633 Co2+ [cytoplasm] + 0.00111173 gamma-Carotene [cytoplasm] + 0.00886601 Phosphatidylglycerol dihexadecanoyl [cytoplasm] + 0.00153041 Phosphatidylglycerol dihexadec-9-enoyl [cytoplasm] + 3.28124e-05 Phosphatidylglycerol dioctadecanoyl [cytoplasm] + 3.62137e-05 Phosphatidylglycerol dioctadec-11-enoyl [cytoplasm] + 3.62137e-05 Phosphatidylglycerol (dioctadec-9-enoyl, n-C18:1) [cytoplasm] + 0.00356914 Phosphatidylglycerol (dioctadec-9-12-dienoyl, n-C18:2) [cytoplasm] + 6.88717e-07 pg1836912 [cytoplasm] + 0.000891682 Phosphatidylglycerol (dioctadec-9-12-15-trienoyl, n-C18:3) [cytoplasm] + 6.88717e-07 pg184691215 [cytoplasm] + 9.97125e-06 gamma-Tocopherol [cytoplasm] + 0.000181298 Vitamin E [cytoplasm] + 0.000154107 delta-Tocopherol [cytoplasm] + 9.97125e-06 beta-Tocopherol [cytoplasm] + 0.00208633 Molybdate [cytoplasm] + 0.0046943 fe3 [cytoplasm] + 0.00208612 Mn2+ [cytoplasm] => 53.35 ADP [cytoplasm] + 53.3462 Phosphate [cytoplasm] + 53.35 H+ [cytoplasm] + 0.63107 PPi [cytoplasm] + Biomass [cytoplasm]

Biomass reaction Synechococcus 7942 Biomass: 53.4862 ATP [cytoplasm] + 48.7499 H2O [cytoplasm] + 0.0827304 CTP [cytoplasm] + 0.0372734 1,2-Diacyl-3-beta-D-galactosyl-sn-glycerol (n-C16) [cytoplasm] + 0.025522 Digalactosyl-diacylglycerol(n-C16) [cytoplasm] + 0.0199555 1,2-Diacyl-3-beta-D-galactosyl-sn-glycerol (n-C16:1) [cytoplasm] + 0.0173386 Digalactosyl-diacylglycerol(n-C16:1) [cytoplasm] + 0.000348818 1,2-Diacyl-3-beta-D-galactosyl-sn-glycerol (n-C18:0) [cytoplasm] + 0.00158568 Digalactosyl-diacylglycerol(n-C18:0) [cytoplasm] + 0.000666297 1,2-Diacyl-3-beta-D-galactosyl-sn-glycerol (n-C18:1) [cytoplasm] + 0.000427486 Digalactosyl-diacylglycerol(n-C18:1) [cytoplasm] + 0.0064379 1,2-Diacyl-3-beta-D-galactosyl-sn-glycerol (n-C18:2) [cytoplasm] + 0.00353434 Digalactosyl-diacylglycerol(n-C18:2) [cytoplasm] + 4.82309e-05 1,2-Diacyl-3-beta-D-galactosyl-sn-glycerol (n-C18:3) [cytoplasm] + 0.000100903 Digalactosyl-diacylglycerol(n-C18:3) [cytoplasm] + 0.000666297 1,2-Diacyl-3-beta-D-galactosyl-sn-glycerol (n-C18:1) [cytoplasm] + 0.000427486 Digalactosyl-diacylglycerol(n-C18:1) [cytoplasm] + 0.00959766 mgdg1836912 [cytoplasm] + 0.00768773 dgdg1836912 [cytoplasm] + 0.000289383 mgdg184691215 [cytoplasm] + 0.000417072 dgdg184691215 [cytoplasm] + 0.13952 Glycogen [cytoplasm] + 2.97769e-05 NADH [cytoplasm] + 0.00119109 NAD [cytoplasm] + 0.03 L-Cysteine [cytoplasm] + 0.000148881 Riboflavin [cytoplasm] + 0.00757306 NH3 [cytoplasm] + 7.4444e-05 NADP [cytoplasm] + 0.000223325 NADPH [cytoplasm] + 0.000111663 CoA [cytoplasm] + 0.0915634 UTP [cytoplasm] + 0.000148861 FAD [cytoplasm] + 0.055 L-Methionine [cytoplasm] + 0.000148661 S-Adenosyl-L-methionine [cytoplasm] + 0.000185993 Acetyl-CoA [cytoplasm] + 0.211215 L-Glutamate [cytoplasm] + 0.193785 L-Glutamine [cytoplasm] + 0.000148661 GSH [cytoplasm] + 0.00454384 Fe2+ [cytoplasm] + 0.000148881 Heme [cytoplasm] + 0.0883902 GTP [cytoplasm] + 0.198463 L-Aspartate [cytoplasm] + 0.485 L-Alanine [cytoplasm] + 0.34 Glycine [cytoplasm] + 0.16 L-Lysine [cytoplasm] + 0.00252458 Sulfate [cytoplasm] + 0.21 L-Arginine [cytoplasm] + 0.21 L-Serine [cytoplasm] + 0.04 L-Tryptophan [cytoplasm] + 0.15 L-Phenylalanine [cytoplasm] + 0.125 L-Tyrosine [cytoplasm] + 2.08439e-05 Malonyl-CoA [cytoplasm] + 0.000148881 Tetrahydrofolate [cytoplasm] + 0.000148661 10-Formyltetrahydrofolate [cytoplasm] + 0.000148861 5-10-Methylenetetrahydrofolate [cytoplasm] + 0.000148661 5-Methyltetrahydrofolate [cytoplasm] + 0.000148661 Chorismate [cytoplasm] + 0.365 L-Leucine [cytoplasm] + 0.01754 dATP [cytoplasm] + 0.04 L-Histidine [cytoplasm] + 0.245 L-Valine [cytoplasm] + 0.16 L-Proline [cytoplasm] + 0.22 L-Threonine [cytoplasm] + 0.0160608 dGTP [cytoplasm] + 0.0221792 Putrescine [cytoplasm] + 0.00449604 Spermidine [cytoplasm] + 0.0176007 TTP [cytoplasm] + 0.185 L-Isoleucine [cytoplasm] + 0.0160141 dCTP [cytoplasm] + 0.00504869 Mg [cytoplasm] + 0.0168181 Lipid A disaccharide [cytoplasm] + 0.000148661 Calomide [cytoplasm] + 3.56854e-05 Bactoprenyl diphosphate [cytoplasm] + 0.0128706 Chlorophyll a [cytoplasm] + 0.161537 L-Asparagine [cytoplasm] + 0.000879135 beta-Carotene [cytoplasm] + 0.000414842 Zeaxanthin [cytoplasm] + 0.112796 K+ [cytoplasm] + 0.0168181 Peptidoglycan subunit of Synechocystis sp. PCC8603 [periplasm] + 0.00109623 Vitamin K1 [cytoplasm] + 0.00300789 Ca2+ [cytoplasm] + 0.000148661 hemeO [cytoplasm] + 0.000148661 hemeA [cytoplasm] + 0.00282584 Sulfoquinovosyldiacylglycerol (n-C18:1) [cytoplasm] + 0.000168301 sqdg1836912 [cytoplasm] + 6.66643e-07 sqdg184691215 [cytoplasm] + 0.0293564 Sulfoquinovosyldiacylglycerol (n-C16:0) [cytoplasm] + 0.0311954 Sulfoquinovosyldiacylglycerol (n-C16:1) [cytoplasm] + 0.00234075 Sulfoquinovosyldiacylglycerol (n-C18:0) [cytoplasm] + 0.00282584 Sulfoquinovosyldiacylglycerol (n-C18:1) [cytoplasm] + 0.00543741 Sulfoquinovosyldiacylglycerol (n-C18:2) [cytoplasm] + 0.000233032 Sulfoquinovosyldiacylglycerol (n-C18:3) [cytoplasm] + 0.00252458 Na+ [cytoplasm] + 6.5509e-05 Succinyl-CoA [cytoplasm] + 0.000428409 Echinenone [cytoplasm] + 0.00200526 Zn2+ [cytoplasm] + 0.00200526 Cu2+ [cytoplasm] + 0.00201946 Co2+ [cytoplasm] + 0.00107609 gamma-Carotene [cytoplasm] + 0.00982746 Phosphatidylglycerol dihexadecanoyl [cytoplasm] + 0.001541 Phosphatidylglycerol dihexadec-9-enoyl [cytoplasm] + 0.0012239 Phosphatidylglycerol dioctadecanoyl [cytoplasm] + 0.000469914 Phosphatidylglycerol dioctadec-11-enoyl [cytoplasm] + 0.000469914 Phosphatidylglycerol (dioctadec-9-enoyl, n-C18:1) [cytoplasm] + 0.00345474 Phosphatidylglycerol (dioctadec-9-12-dienoyl, n-C18:2) [cytoplasm] + 6.66643e-07 pg1836912 [cytoplasm] + 0.000863103 Phosphatidylglycerol (dioctadec-9-12-15-trienoyl, n-C18:3) [cytoplasm] + 6.66643e-07 pg184691215 [cytoplasm] + 9.65166e-06 gamma-Tocopherol [cytoplasm] + 0.000175487 Vitamin E [cytoplasm] + 0.000149168 delta-Tocopherol [cytoplasm] + 9.65166e-06 beta-Tocopherol [cytoplasm] + 0.00201946 Molybdate [cytoplasm] + 0.00454384 fe3 [cytoplasm] + 0.00201926 Mn2+ [cytoplasm] => 53.35 ADP [cytoplasm] + 53.3462 Phosphate [cytoplasm] + 53.35 H+ [cytoplasm] + 0.63107 PPi [cytoplasm] + Biomass [cytoplasm]